One subsystem of AGORA2 Streptococcus mutans 5DC8, a genome-scale metabolic model of Streptococcus mutans 5DC8, version 2.01: 7 reactions and 8 genes.

- D-Erythrose 4-phosphate + Water + Nicotinamide adenine dinucleotide ⇌ 4-Phospho-D-erythronate + 2 proton + Nicotinamide adenine dinucleotide - reduced in the cytosol. Erythrose 4-phosphate dehydrogenase (EC 1.2.1.72), encoded by D816_RS08100.
- Glyceraldehyde 3-phosphate + L-glutamine + D-ribulose 5-phosphate(2-) → L-glutamate + 3 Water + proton + hydrogenphosphate + Pyridoxal 5-phosphate in the cytosol. Pyridoxine biosynthesis glutamine amidotransferase (EC 2.4.2.-), no gene assigned.
- L-glutamate + 2-Oxo-3-hydroxy-4-phosphobutanoate ⇌ 2-Oxoglutarate + O-Phospho-4-hydroxy-L-threonine in the cytosol. O-Phospho-4-hydroxy-L-threonine:2-oxoglutarate aminotransferase (EC 2.6.1.52), encoded by WP_002262688.1 or D816_RS02410.
- Water + O-Phospho-4-hydroxy-L-threonine → 4-Hydroxy-L-threonine + hydrogenphosphate in the cytosol. 4-Hydroxy-L-threonine synthase (EC 4.2.3.1), encoded by D816_RS09290 or thrC [WP_002269369.1].
- ATP + Pyridoxamine → ADP + proton + Pyridoxamine 5-phosphate in the cytosol. Pyridoxamine Kinase (EC 2.7.1.35), encoded by D816_RS05515 or (thrB [WP_002264309.1] or D816_RS05470).
- ATP + Pyridoxal → ADP + proton + Pyridoxal 5-phosphate in the cytosol. Pyridoxal Kinase (EC 2.7.1.35), encoded by D816_RS05515 or (D816_RS05470 or thrB [WP_002264309.1]).
- ATP + Pyridoxine → ADP + proton + Pyridoxine 5-phosphate in the cytosol. Pyridoxine Kinase (EC 2.7.1.35), encoded by D816_RS05515 or (thrB [WP_002264309.1] or D816_RS05470).

Subsystem: Vitamin B6 metabolism